Squalene and cholesterol synthesis in Salmonella enterica subsp enterica serovar Agona str 53 F 08
Subsystem of AGORA2 Salmonella enterica subsp enterica serovar Agona str 53 F 08, a genome-scale metabolic model of Salmonella enterica subsp enterica serovar Agona str 53 F 08, version 2.01. It holds 4 reactions and 7 genes.

1. Diphosphomevalonate Decarboxylase, Cytosol (DPMVDc)
   (R)-5-Diphosphomevalonate + ATP => ADP + CO2 + Isopentenyl diphosphate + phosphate  (cytosol)
   Genes: WP_000137618.1
   MetaNetX MNXR68753

2. Isopentenyl-Diphosphate D-Isomerase (IPDDI), EC 5.3.3.2
   Isopentenyl diphosphate <=> Dimethylallyl diphosphate  (cytosol)
   Genes: SA53_RS10275 or WP_000133992.1
   Rhea 23287; KEGG R01123; MetaNetX MNXR100796

3. (2E,6E)-farnesyl-diphosphate diphosphate-lyase(alpha-farnesene-forming) (FDPDPL)
   Farnesyl diphosphate <=> alpha-Farnesene + Diphosphate  (cytosol)
   Genes: SA53_RS07705 or WP_000918457.1

4. Mevalonate Kinase (ATP) Cytosol (MEVK1c)
   ATP + (R)-mevalonate => (R)-5-phosphonatomevalonate(3-) + ADP + H+  (cytosol)
   Genes: SA53_RS27375 or WP_001219283.1
   MetaNetX MNXR3507